Exchange and demand reactions in an organism or community that the file does not name
Subsystem of SRR9275262.asm1 (Gibbons-Lab/2021_microbiome_course_data), a genome-scale metabolic model of an organism or community that the file does not name. It holds 210 reactions.

Boundary reactions, cytosol, leaves the system: P-Cresol; S-Adenosyl-4-methylthio-2-oxobutanoate; Siroheme.

Boundary reactions, extracellular space, both ways: 1,5-Diaminopentane; 2,5-diketo-D-gluconate; 2-Aminoethylphosphonate; N 2 methyl 3 5 dinitrophenyl 4 methyl 3 5 dinitroaniline; 2 methylpropanoic acid; N N bis 3 5 dinitrotolyl amine; 3 AMP; 3 CMP; 3-Methylbutanoic acid; 3 methylbutanoic acid; 3 UMP; 4-Aminobutanoate; 4-Amino-5-hydroxymethyl-2-methylpyrimidine; 4-Hydroxybenzoate; Trans 4 Hydroxy L proline; 5'-deoxyribose; 5-Methylthio-D-ribose; L-alanine-D-glutamate-meso-2,6-diaminoheptanedioate; L-alanine-L-glutamate; Alpha L Arabinan; Acetate; Acetaldehyde; N-Acetyl-D-glucosamine; R Acetoin; Adenine; D-Alanine; L-Alanine; D-Alanyl-D-alanine; Alginate 5 units of D mannuronate completelly acetylated; L-Arabinose; Alpha-L-Arabinan (3 subunits); L-Arginine; L-Asparagine; Arsenate; L-Aspartate; Biotin; Butyrate (n-C4:0); Benzoate; Calcium; L-Carnosine; Cellobiose; Cys Gly; Choline; Choline sulfate; Citrate; Chloride; Carboxymycobactin T (R=8 carbon, final carbon is carboxyl group); CO2; Carbon monoxide; Co2+; Cytosine; Copper; L-Cysteine; Deoxyadenosine; Decanoate (n-C10:0); Deoxycytidine; Deoxyguanosine; 4,5-dihydroxy-2,3-pentanedione; Deoxyinosine; Deoxyribose; Deoxyuridine; 1-deoxy-D-xylulose; Enterochelin; Ethanolamine; Ethanol; Formaldehyde; Fe2+; Iron (Fe3+); Fe(III)dicitrate; Ferrypyoverdine P putida KT2440 specific; Fe-enterobactin; Folate; Formate; D-Fructose; L-Fucose; Fumarate; Beta D-Galactose; D-Galactose; D-Galactarate; D Galactarate; Galactomannan(n=4 repeat units mannose, alpha-1,4 man); Galactomannan(n=6 repeat units mannose, alpha-1,4 man); Galactitol; D-Galacturonate; D-Glucose; Glucomannan (n=4 repeat units, glc beta-1,4 man); Glucomannan (n=6 repeat units, glc beta-1,4 man); D-Glucarate; D-Glucuronate; L-Glutamine; L-Glutamate; Beta-1,3/1,4-glucan (Barley, n=4, Glc beta1->3,4 Glc); Beta-1,3/1,4-glucan (Barley, n=6, Glc beta1->3,4 Glc); Glycine; Glycine betaine; Glycerol; Glycolate; Oxidized glutathione; Reduced glutathione; Guanine; Hydrogen; Hydrogen peroxide; H2O; Hydrogen sulfide; H+; Hydroxylamine; Hexanesulfonate; L-Histidine; Hexanoate (n-C6:0); Hypoxanthine; Isobutanol; L-Isoleucine; Indole 3 acetate; Indole; Myo-Inositol; Iron bound extracellular staphyloferrin A; Iron bound extracellular staphyloferrin B; Potassium; D-Lactate; L-Lactate; Lactose; L-Leucine; Laminaribiose; L-Lysine; L-Lyxose; M-Xylene; D-Malate; L-Malate; Maltotriose; Mannotetraose; Melibiose; Methanol; D-Methionine; L-Methionine; 1-O-methyl-Beta-D-glucuronate; Magnesium; Manganese; Molybdate; Nitrogen; Ammonium; Nitrite; Nitrate; Nitric oxide; O2; Octanoate (n-C8:0); Ornithine; Oxalate; P-methyltoluene; Phenylacetaldehyde; Phenylethyl alcohol.

Boundary reactions, extracellular space, both ways: L-Phenylalanine; Protoheme; Phosphate; Pimelate; Propionate (n-C3:0); Diphosphate; 1-Propanol; L-Proline; L-Prolinylglycine; Pentanoate; Putrescine; Pyoverdine P putida specific; Pyruvate; Raffinose; D-Ribose; Riboflavin C17H20N4O6; L-Rhamnose; Sulfur; Salicylate; Salmochelin-S4; Salmochelin-S4-Fe-III; D-Sorbitol; Selenate; D-Serine; L-Serine; Selenite; Sulfite; Sulfate; Spermidine; Staphyloferrin A; Staphyloferrin B; Succinate; D-tartrate; Taurine; L-Threonine; Thymine; Thymidine; 2 4 6 Trinitrotoluene; Toluene; L-Tryptophan; Thiosulfate; L-Tyrosine; Undecaprenyl diphosphate; Undecaprenyl phosphate; Uracil; Urate; Urea; Uridine; L-Valine; Xanthine; Xanthosine; Xylotriose; D-Xylose; Xylan (4 backbone units, 1 glcur side chain); Xylan (8 backbone units, 2 glcur side chain); Xylobiose; Zinc.